One subsystem of Path2Models BMID000000141694, a genome-scale metabolic model of Methanoplanus petrolearius (strain DSM 11571 / OCM 486 / SEBR 4847): 1 reaction and 4 genes.
The model assigns no subsystems; reactions are grouped by the KEGG pathway of their KEGG reaction, so a group may be only a fragment of its pathway. Arrows are two-way because the pipeline did not curate directions.

1. sedoheptulose-7-phosphate:D-glyceraldehyde-3-phosphate glycolaldehydetransferase, EC 2.2.1.-, 2.2.1.1
   sedoheptulose 7-phosphate(2-) + 1-deoxy-1-imino-D-erythrose 4-phosphate <=> 3-amino-3-deoxy-D-fructose 6-phosphate + D-ribose 5-phosphate  (intracellular)
   Genes: MPET_RS07015 or MPET_RS07020 or MPET_RS07035 or MPET_RS07040
   KEGG R06590

Genes: MPET_RS07015, MPET_RS07020, MPET_RS07035, MPET_RS07040

Subsystem: Biosynthesis of ansamycins